GCA_013009555.1 (dienerlab/2026_strain_course): streptorubin B biosynthesis
Organism: an organism or community that the file does not name
77 reactions and 10 genes.

reaction | equation | compartment | EC | gene rule | PMID
Dodecanoyl-[acyl-carrier protein]:malonyl-CoA C-acyltransferase(decarboxylating, oxoacyl- and enoyl-reducing) | H+ + NADH + (2E)-Dodecenoyl-[acp] -> NAD + Dodecanoyl-ACP | cytosol | 2.3.1.85, 2.3.1.86 | CP046176_1_1600 or CP046176_1_1691 or CP046176_1_345 | -
dodecanoyl-[acyl-carrier-protein]:malonyl-[acyl-carrier-protein] C-acyltransferase (decarboxylating) | H+ + Dodecanoyl-ACP + Malonyl-acyl-carrierprotein- -> CO2 + 3-oxotetradecanoyl-acp + ACP | cytosol | 2.3.1.85, 2.3.1.86 | CP046176_1_1600 or CP046176_1_345 or CP046176_1_3685 or CP046176_1_4310 or CP046176_1_4318 or CP046176_1_4351 | -
(3R)-3-Hydroxytetradecanoyl-[acyl-carrier-protein]:NADP+ oxidoreductase | NADP + HMA <-> H+ + NADPH + 3-oxotetradecanoyl-acp | cytosol | 2.3.1.85, 2.3.1.86 | CP046176_1_1600 or CP046176_1_345 or CP046176_1_3640 or CP046176_1_4309 | -
acetyl-CoA:[acyl-carrier-protein] S-acetyltransferase | Acetyl-CoA + ACP <-> CoA + Acetyl-ACP | cytosol | 2.3.1.85, 2.3.1.86 | CP046176_1_1600 or CP046176_1_345 or CP046176_1_3685 | -
Acyl-[acyl-carrier-protein]:malonyl-[acyl-carrier-protein] C-acyltransferase (decarboxylating) | H+ + Malonyl-acyl-carrierprotein- + Acetyl-ACP -> CO2 + Acetoacetyl-ACP + ACP | cytosol | 2.3.1.85, 2.3.1.86 | CP046176_1_1600 or CP046176_1_345 or CP046176_1_3685 or CP046176_1_4310 or CP046176_1_4318 or CP046176_1_4351 | -
(3R)-3-Hydroxybutanoyl-[acyl-carrier protein]:NADP+ oxidoreductase | NADP + (R)-3-Hydroxybutanoyl-[acyl-carrier protein] <-> H+ + NADPH + Acetoacetyl-ACP | cytosol | 2.3.1.85, 2.3.1.86 | CP046176_1_1600 or CP046176_1_345 or CP046176_1_3640 or CP046176_1_4309 | -
(3R)-3-Hydroxybutanoyl-[acyl-carrier-protein] hydro-lyase | (R)-3-Hydroxybutanoyl-[acyl-carrier protein] -> H2O + But-2-enoyl-[acyl-carrier protein] | cytosol | 4.2.1.59 | CP046176_1_3335 | -
Butyryl-[acyl-carrier protein]:malonyl-CoA C-acyltransferase(decarboxylating, oxoacyl- and enoyl-reducing) | H+ + NADH + But-2-enoyl-[acyl-carrier protein] -> NAD + Butyryl-ACP | cytosol | 2.3.1.85, 2.3.1.86 | CP046176_1_1600 or CP046176_1_1691 or CP046176_1_345 | -
butyryl-[acyl-carrier protein]:malonyl-[acyl-carrier-protein] C-acyltransferase (decarboxylating) | H+ + Butyryl-ACP + Malonyl-acyl-carrierprotein- -> CO2 + 3-Oxohexanoyl-[acp] + ACP | cytosol | 2.3.1.85, 2.3.1.86 | CP046176_1_1600 or CP046176_1_345 or CP046176_1_3685 or CP046176_1_4310 or CP046176_1_4318 or CP046176_1_4351 | -
(3R)-3-Hydroxyhexanoyl-[acyl-carrier-protein]:NADP+ oxidoreductase | NADP + D-3-Hydroxyhexanoyl-[acp] <-> H+ + NADPH + 3-Oxohexanoyl-[acp] | cytosol | 2.3.1.85, 2.3.1.86 | CP046176_1_1600 or CP046176_1_345 or CP046176_1_3640 or CP046176_1_4309 | -
3-hydroxyacyl-[acyl-carrier-protein] dehydratase (n-C4:0) | (R)-3-Hydroxyacyl-[acyl-carrier protein] <-> H2O + But-2-enoyl-[acyl-carrier protein] | cytosol | 4.2.1.59 | CP046176_1_3335 | -
(3R)-3-Hydroxybutanoyl-[acyl-carrier-protein] hydro-lyase | D-3-Hydroxyhexanoyl-[acp] <-> H2O + (2E)-Hexenoyl-[acp] | cytosol | 2.3.1.85, 2.3.1.86 | CP046176_1_1600 or CP046176_1_3335 or CP046176_1_345 | -
Hexanoyl-[acyl-carrier protein]:malonyl-CoA C-acyltransferase(decarboxylating, oxoacyl- and enoyl-reducing) | H+ + NADH + (2E)-Hexenoyl-[acp] -> NAD + Hexanoyl-ACP | cytosol | 2.3.1.85, 2.3.1.86 | CP046176_1_1600 or CP046176_1_1691 or CP046176_1_345 | -
hexanoyl-[acyl-carrier protein]:malonyl-[acyl-carrier-protein] C-acyltransferase (decarboxylating) | H+ + Hexanoyl-ACP + Malonyl-acyl-carrierprotein- -> CO2 + 3-oxooctanoyl-acp + ACP | cytosol | 2.3.1.85, 2.3.1.86 | CP046176_1_1600 or CP046176_1_345 or CP046176_1_3685 or CP046176_1_4310 or CP046176_1_4318 or CP046176_1_4351 | -
(3R)-3-Hydroxyoctanoyl-[acyl-carrier-protein]:NADP+ oxidoreductase | NADP + (R)-3-Hydroxyoctanoyl-[acyl-carrier protein] <-> H+ + NADPH + 3-oxooctanoyl-acp | cytosol | 2.3.1.85, 2.3.1.86 | CP046176_1_1600 or CP046176_1_345 or CP046176_1_3640 or CP046176_1_4309 | -
(3R)-3-Hydroxypalmitoyl-[acyl-carrier-protein] hydro-lyase | R-3-hydroxypalmitoyl-acyl-carrierprotein- <-> H2O + (2E)-Hexadecenoyl-[acp] | cytosol | 2.3.1.85, 2.3.1.86 | CP046176_1_1600 or CP046176_1_3335 or CP046176_1_345 | -
Hexadecanoyl-[acyl-carrier protein]:malonyl-CoA C-acyltransferase(decarboxylating, oxoacyl- and enoyl-reducing) | H+ + NADH + (2E)-Hexadecenoyl-[acp] -> NAD + hexadecanoyl-acp | cytosol | 2.3.1.85, 2.3.1.86 | CP046176_1_1600 or CP046176_1_1691 or CP046176_1_345 | -
trans hexadecenoyl-[acp] reductase | H+ + NADH + (2E)-Hexadecenoyl-[acp] -> NAD + Palmitoyl-ACP | cytosol | 1.3.1.9 | CP046176_1_1691 | -
3-oxoacyl-[acyl-carrier-protein] synthase (n-C18:0) | H+ + Malonyl-acyl-carrierprotein- + Palmitoyl-ACP -> CO2 + ACP + 3-Oxooctadecanoyl-[acyl-carrier protein] | cytosol | 2.3.1.179, 2.3.1.41 | CP046176_1_4310 or CP046176_1_4318 or CP046176_1_4351 | -
3-oxoacyl-[acyl-carrier-protein] reductase (n-C18:0) | H+ + NADPH + 3-Oxooctadecanoyl-[acyl-carrier protein] <-> NADP + R-3-Hydroxyoctadecanoyl-acyl-carrierprotein- | cytosol | 1.1.1.100 | CP046176_1_3640 or CP046176_1_4309 | -
3-hydroxyacyl-[acyl-carrier-protein] dehydratase (n-C18:0) | R-3-Hydroxyoctadecanoyl-acyl-carrierprotein- -> H2O + trans-octadec-2-enoyl-[acyl-carrier protein] | cytosol | 4.2.1.59 | CP046176_1_3335 | -
(3R)-3-Hydroxybutanoyl-[acyl-carrier-protein] hydro-lyase | (R)-3-Hydroxyoctanoyl-[acyl-carrier protein] -> H2O + (2E)-Octenoyl-[acp] | cytosol | 2.3.1.85, 2.3.1.86 | CP046176_1_1600 or CP046176_1_3335 or CP046176_1_345 | -
Octanoyl-[acyl-carrier protein]:malonyl-CoA C-acyltransferase(decarboxylating, oxoacyl- and enoyl-reducing) | H+ + NADH + (2E)-Octenoyl-[acp] -> NAD + Octanoyl-ACP | cytosol | 2.3.1.85, 2.3.1.86 | CP046176_1_1600 or CP046176_1_1691 or CP046176_1_345 | -
Octanoyl-[acyl-carrier protein]:malonyl-[acyl-carrier-protein] C-acyltransferase (decarboxylating) | H+ + Octanoyl-ACP + Malonyl-acyl-carrierprotein- -> CO2 + 3-oxodecanoyl-acp + ACP | cytosol | 2.3.1.85, 2.3.1.86 | CP046176_1_1600 or CP046176_1_345 or CP046176_1_3685 or CP046176_1_4310 or CP046176_1_4318 or CP046176_1_4351 | -
(3R)-3-Hydroxydecanoyl-[acyl-carrier-protein]:NADP+ oxidoreductase | H+ + NADPH + 3-oxodecanoyl-acp -> NADP + (R)-3-Hydroxydecanoyl-[acyl-carrier protein] | cytosol | 2.3.1.85, 2.3.1.86 | CP046176_1_1600 or CP046176_1_345 or CP046176_1_3640 or CP046176_1_4309 | -
(3R)-3-Hydroxybutanoyl-[acyl-carrier-protein] hydro-lyase | (R)-3-Hydroxydecanoyl-[acyl-carrier protein] <-> H2O + (2E)-Decenoyl-[acp] | cytosol | 2.3.1.85, 2.3.1.86 | CP046176_1_1600 or CP046176_1_3335 or CP046176_1_345 | -
Decanoyl-[acyl-carrier protein]:malonyl-CoA C-acyltransferase(decarboxylating, oxoacyl- and enoyl-reducing) | H+ + NADH + (2E)-Decenoyl-[acp] -> NAD + Decanoyl-ACP | cytosol | 2.3.1.85, 2.3.1.86 | CP046176_1_1600 or CP046176_1_1691 or CP046176_1_345 | -
Decanoyl-[acyl-carrier protein]:malonyl-[acyl-carrier-protein] C-acyltransferase (decarboxylating) | H+ + Decanoyl-ACP + Malonyl-acyl-carrierprotein- -> CO2 + 3-oxododecanoyl-acp + ACP | cytosol | 2.3.1.85, 2.3.1.86 | CP046176_1_1600 or CP046176_1_345 or CP046176_1_3685 or CP046176_1_4310 or CP046176_1_4318 or CP046176_1_4351 | -
(3R)-3-Hydroxydodecanoyl-[acyl-carrier-protein]:NADP+ oxidoreductase | NADP + D-3-Hydroxydodecanoyl-[acp] <-> H+ + NADPH + 3-oxododecanoyl-acp | cytosol | 2.3.1.85, 2.3.1.86 | CP046176_1_1600 or CP046176_1_345 or CP046176_1_3640 or CP046176_1_4309 | -
(3R)-3-Hydroxypalmitoyl-[acyl-carrier-protein] hydro-lyase | HMA <-> H2O + (2E)-Tetradecenoyl-[acp] | cytosol | 2.3.1.85, 2.3.1.86 | CP046176_1_1600 or CP046176_1_3335 or CP046176_1_345 | -
Tetradecanoyl-[acyl-carrier protein]:malonyl-CoA C-acyltransferase(decarboxylating, oxoacyl- and enoyl-reducing) | H+ + NADH + (2E)-Tetradecenoyl-[acp] -> NAD + Myristoyl-ACP | cytosol | 2.3.1.85, 2.3.1.86 | CP046176_1_1600 or CP046176_1_1691 or CP046176_1_345 | -
Tetradecanoyl-[acyl-carrier protein]:malonyl-[acyl-carrier-protein] C-acyltransferase (decarboxylating) | H+ + Myristoyl-ACP + Malonyl-acyl-carrierprotein- -> CO2 + 3-oxohexadecanoyl-acp + ACP | cytosol | 2.3.1.85, 2.3.1.86 | CP046176_1_1600 or CP046176_1_345 or CP046176_1_3685 or CP046176_1_4310 or CP046176_1_4318 or CP046176_1_4351 | -
(3R)-3-Hydroxypalmitoyl-[acyl-carrier-protein]:NADP+ oxidoreductase | NADP + R-3-hydroxypalmitoyl-acyl-carrierprotein- <-> H+ + NADPH + 3-oxohexadecanoyl-acp | cytosol | 2.3.1.85, 2.3.1.86 | CP046176_1_1600 or CP046176_1_345 or CP046176_1_3640 or CP046176_1_4309 | -
4-methyl-3-oxo-hexanoyl-ACP:NADP+ oxidoreductase | H+ + NADPH + 4-methyl-3-oxo-hexanoyl-ACP <-> NADP + 4-methyl-3-hydroxy-hexanoyl-ACP | cytosol | 1.1.1.100 | CP046176_1_3640 or CP046176_1_4309 | -
6-methyl-3-oxo-octanoyl-ACP:NADP+ oxidoreductase | H+ + NADPH + 6-methyl-3-oxo-octanoyl-ACP <-> NADP + 6-methyl-3-hydroxy-octanoyl-ACP | cytosol | 1.1.1.100 | CP046176_1_3640 or CP046176_1_4309 | -
8-methyl-3-oxo-decanoyl-ACP:NADP+ oxidoreductase | H+ + NADPH + 8-methyl-3-oxo-decanoyl-ACP <-> NADP + 8-methyl-3-hydroxy-decanoyl-ACP | cytosol | 1.1.1.100 | CP046176_1_3640 or CP046176_1_4309 | -
10-methyl-3-oxo-dodecanoyl-ACP:NADP+ oxidoreductase | H+ + NADPH + 10-methyl-3-oxo-dodecanoyl-ACP <-> NADP + 10-methyl-3-hydroxy-dodecanoyl-ACP | cytosol | 1.1.1.100 | CP046176_1_3640 or CP046176_1_4309 | -
12-methyl-3-oxo-tetra-decanoyl-ACP:NADP+ oxidoreductase | H+ + NADPH + 12-methyl-3-oxo-tetra-decanoyl-ACP <-> NADP + 12-methyl-3-hydroxy-tetra-decanoyl-ACP | cytosol | 1.1.1.100 | CP046176_1_3640 or CP046176_1_4309 | -
14-methyl-3-oxo-hexa-decanoyl-ACP:NADP+ oxidoreductase | H+ + NADPH + 14-methyl-3-oxo-hexa-decanoyl-ACP <-> NADP + 14-methyl-3-hydroxy-hexa-decanoyl-ACP | cytosol | 1.1.1.100 | CP046176_1_3640 or CP046176_1_4309 | -
5-methyl-3-oxo-hexanoyl-ACP:NADP+ oxidoreductase | H+ + NADPH + 5-methyl-3-oxo-hexanoyl-ACP <-> NADP + 5-methyl-3-hydroxy-hexanoyl-ACP | cytosol | 1.1.1.100 | CP046176_1_3640 or CP046176_1_4309 | -
7-methyl-3-oxo-octanoyl-ACP:NADP+ oxidoreductase | H+ + NADPH + 7-methyl-3-oxo-octanoyl-ACP <-> NADP + 7-methyl-3-hydroxy-octanoyl-ACP | cytosol | 1.1.1.100 | CP046176_1_3640 or CP046176_1_4309 | -
9-methyl-3-oxo-decanoyl-ACP:NADP+ oxidoreductase | H+ + NADPH + 9-methyl-3-oxo-decanoyl-ACP <-> NADP + 9-methyl-3-hydroxy-decanoyl-ACP | cytosol | 1.1.1.100 | CP046176_1_3640 or CP046176_1_4309 | -
11-methyl-3-oxo-dodecanoyl-ACP:NADP+ oxidoreductase | H+ + NADPH + 11-methyl-3-oxo-dodecanoyl-ACP <-> NADP + 11-methyl-3-hydroxy-dodecanoyl-ACP | cytosol | 1.1.1.100 | CP046176_1_3640 or CP046176_1_4309 | -
13-methyl-3-oxo-tetra-decanoyl-ACP:NADP+ oxidoreductase | H+ + NADPH + 13-methyl-3-oxo-tetra-decanoyl-ACP <-> NADP + 13-methyl-3-hydroxy-tetra-decanoyl-ACP | cytosol | 1.1.1.100 | CP046176_1_3640 or CP046176_1_4309 | -
15-methyl-3-oxo-hexa-decanoyl-ACP:NADP+ oxidoreductase | H+ + NADPH + 15-methyl-3-oxo-hexa-decanoyl-ACP <-> NADP + 15-methyl-3-hydroxy-hexa-decanoyl-ACP | cytosol | 1.1.1.100 | CP046176_1_3640 or CP046176_1_4309 | -
4-methyl-3-oxo-pentanoyl-ACP:NADP+ oxidoreductase | H+ + NADPH + 4-methyl-3-oxo-pentanoyl-ACP <-> NADP + 4-methyl-3-hydroxy-pentanoyl-ACP | cytosol | 1.1.1.100 | CP046176_1_3640 or CP046176_1_4309 | -
6-methyl-3-oxo-heptanoyl-ACP:NADP+ oxidoreductase | H+ + NADPH + 6-methyl-3-oxo-heptanoyl-ACP <-> NADP + 6-methyl-3-hydroxy-heptanoyl-ACP | cytosol | 1.1.1.100 | CP046176_1_3640 or CP046176_1_4309 | -
8-methyl-3-oxo-nonanoyl-ACP:NADP+ oxidoreductase | H+ + NADPH + 8-methyl-3-oxo-nonanoyl-ACP <-> NADP + 8-methyl-3-hydroxy-nonanoyl-ACP | cytosol | 1.1.1.100 | CP046176_1_3640 or CP046176_1_4309 | -
10-methyl-3-oxo-undecanoyl-ACP:NADP+ oxidoreductase | H+ + NADPH + 10-methyl-3-oxo-undecanoyl-ACP <-> NADP + 10-methyl-3-hydroxy-undecanoyl-ACP | cytosol | 1.1.1.100 | CP046176_1_3640 or CP046176_1_4309 | -
12-methyl-3-oxo-tridecanoyl-ACP:NADP+ oxidoreductase | H+ + NADPH + 12-methyl-3-oxo-tridecanoyl-ACP <-> NADP + 12-methyl-3-hydroxy-tridecanoyl-ACP | cytosol | 1.1.1.100 | CP046176_1_3640 or CP046176_1_4309 | -
14-methyl-3-oxo-pentadecanoyl-ACP:NADP+ oxidoreductase | H+ + NADPH + 14-methyl-3-oxo-pentadecanoyl-ACP <-> NADP + 14-methyl-3-hydroxy-pentadecanoyl-ACP | cytosol | 1.1.1.100 | CP046176_1_3640 or CP046176_1_4309 | -
3-Hydroxyoctodecanoyl-ACP:NADP+ oxidoreductase | H+ + NADPH + 3-Oxooctodecanoyl-ACP <-> NADP + 3-Hydroxyoctodecanoyl-ACP | cytosol | 1.1.1.100 | CP046176_1_3640 or CP046176_1_4309 | -
acyl-[acyl-carrier-protein]:NAD+ oxidoreductase | H+ + NADH + trans-2,3-Dehydroacyl-[acyl-carrier protein] -> NAD + Acyl-[acyl-carrier protein] | cytosol | 1.3.1.9 | CP046176_1_1691 | -
(3R)-3-Hydroxypalmitoyl-[acyl-carrier protein] hydro-lyase | R-3-hydroxypalmitoyl-acyl-carrierprotein- <-> H2O + 2-Hexadecenoyl-[acyl-carrier protein] | cytosol | 4.2.1.59 | CP046176_1_3335 | -
rxn07579 | H+ + NADH + (2E)-Octadecenoyl-[acp] -> NAD + Stearoyl-[acyl-carrier protein] | cytosol | 1.3.1.9 | CP046176_1_1691 | -
3-oxoacyl-[acyl-carrier-protein] synthase (n-C12:1) | H+ + Malonyl-acyl-carrierprotein- + cis-dec-3-enoyl-[acyl-carrier protein] -> CO2 + ACP + 3-oxo-cis-dodec-5-enoyl-[acyl-carrier protein] | cytosol | 2.3.1.179, 2.3.1.41 | CP046176_1_4310 or CP046176_1_4318 or CP046176_1_4351 | -
3-oxoacyl-[acyl-carrier-protein] reductase (n-C12:1) | H+ + NADPH + 3-oxo-cis-dodec-5-enoyl-[acyl-carrier protein] <-> NADP + (R)-3-hydroxy-cis-dodec-5-enoyl-[acyl-carrier protein] | cytosol | 1.1.1.100 | CP046176_1_3640 or CP046176_1_4309 | -
3-hydroxyacyl-[acyl-carrier-protein] dehydratase (n-C12:1) | (R)-3-hydroxy-cis-dodec-5-enoyl-[acyl-carrier protein] -> H2O + trans-3-cis-5-dodecenoyl-[acyl-carrier protein] | cytosol | 4.2.1.59 | CP046176_1_3335 | -
enoyl-[acyl-carrier-protein] reductase (NADH) (n-C12:1) | H+ + NADH + trans-3-cis-5-dodecenoyl-[acyl-carrier protein] <-> NAD + cis-dodec-5-enoyl-[acyl-carrier protein] | cytosol | 1.3.1.9 | CP046176_1_1691 | -
3-oxoacyl-[acyl-carrier-protein] synthase (n-C14:1) | H+ + Malonyl-acyl-carrierprotein- + cis-dodec-5-enoyl-[acyl-carrier protein] -> CO2 + ACP + 3-oxo-cis-myristol-7-eoyl-[acyl-carrier protein] | cytosol | 2.3.1.179, 2.3.1.41 | CP046176_1_4310 or CP046176_1_4318 or CP046176_1_4351 | -
3-oxoacyl-[acyl-carrier-protein] reductase (n-C14:1) | H+ + NADPH + 3-oxo-cis-myristol-7-eoyl-[acyl-carrier protein] <-> NADP + (R)-3-hydroxy-cis-myristol-7-eoyl-[acyl-carrier protein] | cytosol | 1.1.1.100 | CP046176_1_3640 or CP046176_1_4309 | -
3-hydroxyacyl-[acyl-carrier-protein] dehydratase (n-C14:1) | (R)-3-hydroxy-cis-myristol-7-eoyl-[acyl-carrier protein] -> H2O + trans-3-cis-7-myristoleoyl-[acyl-carrier protein] | cytosol | 4.2.1.59 | CP046176_1_3335 | -
enoyl-[acyl-carrier-protein] reductase (NADH) (n-C14:1) | H+ + NADH + trans-3-cis-7-myristoleoyl-[acyl-carrier protein] <-> NAD + Tetradecenoyl-ACP | cytosol | 1.3.1.9 | CP046176_1_1691 | -
3-oxoacyl-[acyl-carrier-protein] synthase (n-C16:1) | H+ + Malonyl-acyl-carrierprotein- + Tetradecenoyl-ACP -> CO2 + ACP + 3-oxo-cis-palm-9-eoyl-[acyl-carrier protein] | cytosol | 2.3.1.179, 2.3.1.41 | CP046176_1_4310 or CP046176_1_4318 or CP046176_1_4351 | -
3-oxoacyl-[acyl-carrier-protein] reductase (n-C16:1) | H+ + NADPH + 3-oxo-cis-palm-9-eoyl-[acyl-carrier protein] <-> NADP + (R)-3-hydroxy-cis-palm-9-eoyl-[acyl-carrier protein] | cytosol | 1.1.1.100 | CP046176_1_3640 or CP046176_1_4309 | -
3-hydroxyacyl-[acyl-carrier-protein] dehydratase (n-C16:1) | (R)-3-hydroxy-cis-palm-9-eoyl-[acyl-carrier protein] -> H2O + trans-3-cis-9-palmitoleoyl-[acyl-carrier protein] | cytosol | 4.2.1.59 | CP046176_1_3335 | -
enoyl-[acyl-carrier-protein] reductase (NADH) (n-C16:1) | H+ + NADH + trans-3-cis-9-palmitoleoyl-[acyl-carrier protein] <-> NAD + Hexadecenoyl-ACP | cytosol | 1.3.1.9 | CP046176_1_1691 | -
3-oxoacyl-[acyl-carrier-protein] synthase (n-C18:1) | H+ + Malonyl-acyl-carrierprotein- + Hexadecenoyl-ACP -> CO2 + ACP + 3-oxo-cis-vacc-11-enoyl-[acyl-carrier protein] | cytosol | 2.3.1.179, 2.3.1.41 | CP046176_1_4310 or CP046176_1_4318 or CP046176_1_4351 | -
3-oxoacyl-[acyl-carrier-protein] reductase (n-C18:1) | H+ + NADPH + 3-oxo-cis-vacc-11-enoyl-[acyl-carrier protein] <-> NADP + (R)-3-hydroxy-cis-vacc-11-enoyl-[acyl-carrier protein] | cytosol | 1.1.1.100 | CP046176_1_3640 or CP046176_1_4309 | -
3-hydroxyacyl-[acyl-carrier-protein] dehydratase (n-C18:1) | (R)-3-hydroxy-cis-vacc-11-enoyl-[acyl-carrier protein] -> H2O + trans-3-cis-11-vacceoyl-[acyl-carrier protein] | cytosol | 4.2.1.59 | CP046176_1_3335 | -
enoyl-[acyl-carrier-protein] reductase (NADH) (n-C18:1) | H+ + NADH + trans-3-cis-11-vacceoyl-[acyl-carrier protein] <-> NAD + Octadecenoyl-ACP | cytosol | 1.3.1.9 | CP046176_1_1691 | -
beta-ketoacyl-ACP synthase (2) | H+ + Acetyl-CoA + Malonyl-acyl-carrierprotein- -> CO2 + CoA + Acetoacetyl-ACP | cytosol | 2.3.1.180 | CP046176_1_3685 | -
b-ketoacyl synthetase (Iso-C14:0) | 12 H+ + 8 NADPH + 4 Malonyl-acyl-carrierprotein- + Iso-C6:0 ACP -> 4 CO2 + 4 H2O + 8 NADP + 4 ACP + Iso-C14:0 ACP | cytosol | 2.3.1.179, 2.3.1.41 | CP046176_1_4310 or CP046176_1_4318 or CP046176_1_4351 | -
b-ketoacyl synthetase (Iso-C15:0) | 12 H+ + 8 NADPH + 4 Malonyl-acyl-carrierprotein- + Iso-C7:0 ACP -> 4 CO2 + 4 H2O + 8 NADP + 4 ACP + iso-C15:0 ACP | cytosol | 2.3.1.179, 2.3.1.41 | CP046176_1_4310 or CP046176_1_4318 or CP046176_1_4351 | -
b-ketoacyl synthetase (C15:0) | 15 H+ + 10 NADPH + 5 Malonyl-acyl-carrierprotein- + Fatty Acid (n-C5:0 ACP) -> 5 CO2 + 5 H2O + 10 NADP + 5 ACP + pentadecanoyl-ACP (n-C15:0ACP) | cytosol | 2.3.1.179, 2.3.1.41 | CP046176_1_4310 or CP046176_1_4318 or CP046176_1_4351 | -
b-ketoacyl synthetase (Iso-C16:0) | 15 H+ + 10 NADPH + 5 Malonyl-acyl-carrierprotein- + Iso-C6:0 ACP -> 5 CO2 + 5 H2O + 10 NADP + 5 ACP + Iso-C16:0 ACP | cytosol | 2.3.1.179, 2.3.1.41 | CP046176_1_4310 or CP046176_1_4318 or CP046176_1_4351 | -
b-ketoacyl synthetase (C17:0) | 18 H+ + 12 NADPH + 6 Malonyl-acyl-carrierprotein- + Fatty Acid (n-C5:0 ACP) -> 6 CO2 + 6 H2O + 12 NADP + 6 ACP + heptadecanoyl-ACP (n-C17:0ACP) | cytosol | 2.3.1.179, 2.3.1.41 | CP046176_1_4310 or CP046176_1_4318 or CP046176_1_4351 | -